Cardiolipin Biosynthesis CL(18:2(9Z,12Z)/20:5(5Z,8Z,11Z,14Z,17Z)/22:5(7Z,10Z,13Z,16Z,19Z)/14:0) (SMP0658549)

Organism: Rattus norvegicus
Category: Metabolite Pathway / Metabolic

Description
Cardiolipin (CL) is an important component of the inner mitochondrial membrane where it constitutes about 20% of the total lipid composition. It is essential for the optimal function of numerous enzymes that are involved in mitochondrial energy metabolism (Wikipedia). Cardiolipin biosynthesis occurs mainly in the mitochondria, but there also exists an alternative synthesis route for CDP-diacylglycerol that takes place in the endoplasmic reticulum. This second route may supplement this pathway. All membrane-localized enzymes are coloured dark green in the image. First, dihydroxyacetone phosphate (or glycerone phosphate) from glycolysis is used by the cytosolic enzyme glycerol-3-phosphate dehydrogenase [NAD(+)] to synthesize sn-glycerol 3-phosphate. Second, the mitochondrial outer membrane enzyme glycerol-3-phosphate acyltransferase esterifies an acyl-group to the sn-1 position of sn-glycerol 3-phosphate to form 1-acyl-sn-glycerol 3-phosphate (lysophosphatidic acid or LPA). Third, the enzyme 1-acyl-sn-glycerol-3-phosphate acyltransferase converts LPA into phosphatidic acid (PA or 1,2-diacyl-sn-glycerol 3-phosphate) by esterifying an acyl-group to the sn-2 position of the glycerol backbone. PA is then transferred to the inner mitochondrial membrane to continue cardiolipin synthesis. Fourth, magnesium-dependent phosphatidate cytidylyltransferase catalyzes the conversion of PA into CDP-diacylglycerol. Fifth, CDP-diacylglycerol--glycerol-3-phosphate 3-phosphatidyltransferase synthesizes phosphatidylglycerophosphate (PGP). Sixth, phosphatidylglycerophosphatase and protein-tyrosine phosphatase dephosphorylates PGP to form phosphatidylglycerol (PG). Last, cardiolipin synthase catalyzes the synthesis of cardiolipin by transferring a phosphatidyl group from a second CDP-diacylglycerol to PG. It requires a divalent metal cation cofactor.

References
PMID 15057822, PMID 22673903, PMID 15489334, PMID 15632090